AGORA2 Escherichia coli P0304816 4: Bile acid metabolism
Organism: Escherichia coli P0304816 4
3 reactions.

1. 7-alpha-hydroxysteroid dehydrogenase (7AHSDH)
   Cholate + NAD+ <=> 3alpha,12alpha-Dihydroxy-7-oxo-5beta-cholanate + H+ + NADH  (cytosol)

2. 7-alpha hydroxysteroid dehydrogenase, NAD+ dependent, cholate specific, periplasmatic (7AHSDHepp)
   Cholate [periplasm] + NAD+ [cytosol] <=> 3alpha,12alpha-Dihydroxy-7-oxo-5beta-cholanate [periplasm] + H+ [cytosol] + NADH [cytosol]

3. 7-alpha hydroxysteroid dehydrogenase, NAD+ dependent, chenodeoxycholate specific, periplasmatic (CDCA7aHSDHepp)
   chenodeoxycholate [periplasm] + NAD+ [cytosol] <=> 7-Dehydrochenodeoxycholate [periplasm] + H+ [cytosol] + NADH [cytosol]